One carbon pool by folate in Alteromonas macleodii (strain Balearic Sea AD45)
Subsystem of Path2Models BMID000000142323, a genome-scale metabolic model of Alteromonas macleodii (strain Balearic Sea AD45). It holds 26 reactions and 17 genes.
The model assigns no subsystems; reactions are grouped by the KEGG pathway of their KEGG reaction, so a group may be only a fragment of its pathway. Arrows are two-way because the pipeline did not curate directions.

1. 5,10-Methylenetetrahydrofolate:dUMP C-methyltransferase, EC 2.1.1.45
   (6R)-5,10-methylenetetrahydrofolate + dUMP <-> dTMP + dihydrofolate(2-)  (intracellular)
   Genes: AMBAS45_02795

2. 5,6,7,8-tetrahydrofolate:NAD+ oxidoreductase, EC 1.5.1.3
   H(+) + NADH(2-) + dihydrofolate(2-) <-> (6S)-5,6,7,8-tetrahydrofolate + NAD(+)  (intracellular)
   Genes: AMBAS45_02665 or AMBAS45_18060

3. dihydrofolate:NAD+ oxidoreductase, EC 1.5.1.3
   H(+) + NADH(2-) + folate <-> dihydrofolate(2-) + NAD(+)  (intracellular)
   Genes: AMBAS45_02665

4. 5,6,7,8-tetrahydrofolate:NADP+ oxidoreductase, EC 1.5.1.3
   H(+) + dihydrofolate(2-) + NADPH <-> NADP(+) + (6S)-5,6,7,8-tetrahydrofolate  (intracellular)
   Genes: AMBAS45_02665 or AMBAS45_18060

5. dihydrofolate:NADP+ oxidoreductase, EC 1.5.1.3
   H(+) + NADPH + folate <-> dihydrofolate(2-) + NADP(+)  (intracellular)
   Genes: AMBAS45_02665

6. 5-methyltetrahydrofolate:NADP+ oxidoreductase, EC 1.5.1.20, 1.7.99.5
   H(+) + (6R)-5,10-methylenetetrahydrofolate + NADPH <-> 5-methyltetrahydrofolate(2-) + NADP(+)  (intracellular)
   Genes: AMBAS45_17620

7. 5-Methyltetrahydrofolate:L-homocysteine S-methyltransferase, EC 2.1.1.13, 2.1.1.14
   L-methionine zwitterion + (6S)-5,6,7,8-tetrahydrofolate <-> homocysteine zwitterion + 5-methyltetrahydrofolate(2-)  (intracellular)
   Genes: AMBAS45_05225 or AMBAS45_11510

8. 5-methyltetrahydrofolate:NAD+ oxidoreductase, EC 1.5.1.20
   H(+) + NADH(2-) + (6R)-5,10-methylenetetrahydrofolate <-> 5-methyltetrahydrofolate(2-) + NAD(+)  (intracellular)
   Genes: AMBAS45_17620

9. 5-methyltetrahydrofolate:ferredoxin oxidoreductase, EC 1.5.7.1
   2 H(+) + 2 reduced ferredoxin + (6R)-5,10-methylenetetrahydrofolate <-> 2 oxidized ferredoxin + 5-methyltetrahydrofolate(2-)  (intracellular)
   Genes: AMBAS45_17620

10. 5,6,7,8-tetrahydrofolate:NAD+ oxidoreductase, EC 1.5.1.3
   2 H(+) + 2 NADH(2-) + folate <-> (6S)-5,6,7,8-tetrahydrofolate + 2 NAD(+)  (intracellular)
   Genes: AMBAS45_02665

11. 5,10-methylenetetrahydrofolate:NAD+ oxidoreductase, EC 1.5.1.15, 1.5.1.5
   (6R)-5,10-methylenetetrahydrofolate + NAD(+) <-> NADH(2-) + (6R)-5,10-methenyltetrahydrofolate  (intracellular)
   Genes: AMBAS45_13270

12. R04326, EC 2.1.2.2
   H2O + N(1)-(5-phospho-D-ribosyl)glycinamide(1-) + (6R)-5,10-methenyltetrahydrofolate <-> 2 H(+) + N(2)-formyl-N(1)-(5-phospho-D-ribosyl)glycinamide(2-) + (6S)-5,6,7,8-tetrahydrofolate  (intracellular)
   Genes: AMBAS45_10680

13. 10-Formyltetrahydrofolate:5'-phosphoribosylglycinamide formyltransferase, EC 2.1.2.2
   H(+) + N(2)-formyl-N(1)-(5-phospho-D-ribosyl)glycinamide(2-) + (6S)-5,6,7,8-tetrahydrofolate <-> 10-formyltetrahydrofolate(2-) + N(1)-(5-phospho-D-ribosyl)glycinamide(1-)  (intracellular)
   Genes: AMBAS45_10680 or AMBAS45_19090

14. 10-Formyltetrahydrofolate:5'-phosphoribosyl-5-amino-4-imidazolecarboxamide formyltransferase, EC 2.1.2.3
   10-formyltetrahydrofolate(2-) + 5-amino-1-(5-phospho-D-ribosyl)imidazole-4-carboxamide(2-) <-> 5-formamido-1-(5-phospho-D-ribosyl)imidazole-4-carboxamide(2-) + (6S)-5,6,7,8-tetrahydrofolate  (intracellular)
   Genes: AMBAS45_19090 or AMBAS45_10680

15. 5,10-Methylenetetrahydrofolate:glycine hydroxymethyltransferase, EC 2.1.2.1
   (6R)-5,10-methylenetetrahydrofolate + H2O + glycine <-> L-serine + (6S)-5,6,7,8-tetrahydrofolate  (intracellular)
   Genes: AMBAS45_02500 or AMBAS45_12975 or AMBAS45_14370

16. S-aminomethyldihydrolipoylprotein:(6S)-tetrahydrofolate aminomethyltransferase (ammonia-forming), EC 2.1.2.10
   NH4(+) + dihydrolipoylprotein + (6R)-5,10-methylenetetrahydrofolate <-> (6S)-5,6,7,8-tetrahydrofolate + S(8)-aminomethyldihydrolipoylprotein  (intracellular)
   Genes: AMBAS45_14370 or AMBAS45_02500 or AMBAS45_12975

17. 10-Formyltetrahydrofolate amidohydrolase, EC 3.5.1.10
   H2O + 10-formyltetrahydrofolate(2-) <-> H(+) + formate + (6S)-5,6,7,8-tetrahydrofolate  (intracellular)
   Genes: AMBAS45_01750

18. Formate:tetrahydrofolate ligase (ADP-forming), EC 3.5.4.9, 6.3.4.3
   ATP + formate + (6S)-5,6,7,8-tetrahydrofolate <-> 10-formyltetrahydrofolate(2-) + ADP + phosphate  (intracellular)
   Genes: AMBAS45_10680 or AMBAS45_19090

19. 5,10-Methenyltetrahydrofolate 5-hydrolase (decyclizing), EC 3.5.4.9, 6.3.4.3
   H2O + (6R)-5,10-methenyltetrahydrofolate <-> H(+) + 10-formyltetrahydrofolate(2-)  (intracellular)
   Genes: AMBAS45_13270

20. 10-Formyltetrahydrofolate:L-methionyl-tRNA N-formyltransferase, EC 2.1.2.9
   (6S)-5,6,7,8-tetrahydrofolate + N-formylmethionyl-tRNA(fMet) <-> 10-formyltetrahydrofolate(2-) + Met-tRNA(Met)  (intracellular)
   Genes: AMBAS45_00110 or AMBAS45_01320

21. 5,6,7,8-tetrahydrofolate:NADP+ oxidoreductase, EC 1.5.1.3
   2 H(+) + 2 NADPH + folate <-> 2 NADP(+) + (6S)-5,6,7,8-tetrahydrofolate  (intracellular)
   Genes: AMBAS45_02665

22. 5,10-methylenetetrahydrofolate:NADP+ oxidoreductase, EC 1.5.1.5
   (6R)-5,10-methylenetetrahydrofolate + NADP(+) <-> (6R)-5,10-methenyltetrahydrofolate + NADPH  (intracellular)
   Genes: AMBAS45_13270

23. 5-Formyltetrahydrofolate cyclo-ligase (ADP-forming), EC 6.3.3.2
   H(+) + ATP + 5-Formyltetrahydrofolate <-> H(+) + (6R)-5,10-methenyltetrahydrofolate + ADP + phosphate  (intracellular)
   Genes: AMBAS45_14480

24. S-Aminomethyldihydrolipoylprotein:(6S)-tetrahydrofolate aminomethyltransferase (ammonia-forming), EC 2.1.2.10
   H2O + (6R)-5,10-methenyltetrahydrofolate <-> H(+) + 5-Formyltetrahydrofolate  (intracellular)
   Genes: AMBAS45_14370

25. 5-Formiminotetrahydrofolate:L-glutamate N-formiminotransferase, EC 2.1.2.5, 4.3.1.4
   L-glutamate + 5-formimidoyltetrahydrofolate(2-) <-> N-formimidoyl-L-glutamate(1-) + (6S)-5,6,7,8-tetrahydrofolate  (intracellular)
   Genes: AMBAS45_04175

26. 5,10-Methylenetetrahydrofolate:D-alanine 2-hydroxymethyltransferase, EC 2.1.2.7
   D-alanine zwitterion + (6R)-5,10-methylenetetrahydrofolate + H2O <-> 2-methylserine zwitterion + (6S)-5,6,7,8-tetrahydrofolate  (intracellular)
   Genes: AMBAS45_02500 or AMBAS45_12975 or AMBAS45_14370

Genes: AMBAS45_10680, AMBAS45_19090, AMBAS45_02795, AMBAS45_02500, AMBAS45_12975, AMBAS45_14370, AMBAS45_05225, AMBAS45_11510, AMBAS45_01750, AMBAS45_02665, AMBAS45_18060, AMBAS45_17620, AMBAS45_13270, AMBAS45_14480, AMBAS45_00110, AMBAS45_01320, AMBAS45_04175